Cardiolipin Biosynthesis CL(i-15:0/i-17:0/i-17:0/i-21:0) (PW478089)

Organism: Homo sapiens
Category: Metabolic

Summary:
Cardiolipin (CL) is an important component of the inner mitochondrial membrane where it constitutes about 20% of the total lipid composition. It is essential for the optimal function of numerous enzymes that are involved in mitochondrial energy metabolism (Wikipedia). Cardiolipin biosynthesis occurs mainly in the mitochondria, but there also exists an alternative synthesis route for CDP-diacylglycerol that takes place in the endoplasmic reticulum. This second route may supplement this pathway. All membrane-localized enzymes are coloured dark green in the image. First, dihydroxyacetone phosphate (or glycerone phosphate) from glycolysis is used by the cytosolic enzyme glycerol-3-phosphate dehydrogenase [NAD(+)] to synthesize sn-glycerol 3-phosphate. Second, the mitochondrial outer membrane enzyme glycerol-3-phosphate acyltransferase esterifies an acyl-group to the sn-1 position of sn-glycerol 3-phosphate to form 1-acyl-sn-glycerol 3-phosphate (lysophosphatidic acid or LPA). Third, the enzyme 1-acyl-sn-glycerol-3-phosphate acyltransferase converts LPA into phosphatidic acid (PA or 1,2-diacyl-sn-glycerol 3-phosphate) by esterifying an acyl-group to the sn-2 position of the glycerol backbone. PA is then transferred to the inner mitochondrial membrane to continue cardiolipin synthesis. Fourth, magnesium-dependent phosphatidate cytidylyltransferase catalyzes the conversion of PA into CDP-diacylglycerol. Fifth, CDP-diacylglycerol--glycerol-3-phosphate 3-phosphatidyltransferase synthesizes phosphatidylglycerophosphate (PGP). Sixth, phosphatidylglycerophosphatase and protein-tyrosine phosphatase dephosphorylates PGP to form phosphatidylglycerol (PG). Last, cardiolipin synthase catalyzes the synthesis of cardiolipin by transferring a phosphatidyl group from a second CDP-diacylglycerol to PG. It requires a divalent metal cation cofactor.

Proteins:
Glycerol-3-phosphate dehydrogenase [NAD(+)], cytoplasmic (GPD1, P21695); 1-Acyl-sn-glycerol-3-phosphate acyltransferase epsilon (AGPAT5, Q9NUQ2); Phosphatidate cytidylyltransferase 2 (CDS2, O95674); CDP-diacylglycerol--glycerol-3-phosphate 3-phosphatidyltransferase, mitochondrial (PGS1, Q32NB8); Phosphatidylglycerophosphatase and protein-tyrosine phosphatase 1 (PTPMT1, Q8WUK0); Cardiolipin synthase (CRLS1, Q9UJA2); Glycerol-3-phosphate acyltransferase

Genes in the diagram:
GPAM

Metabolites:
CDP-DG(i-15:0/i-17:0); CDP-DG(i-17:0/i-21:0); Coenzyme A; Cytidine monophosphate; Cytidine triphosphate; Dihydroxyacetone phosphate; Glycerol 3-phosphate; Hydrogen Ion; Isoheptadecanoyl-CoA; Isopentadecanoyl-CoA; LysoPA(i-15:0/0:0); NAD; NADH; PA(i-15:0/i-17:0); PG(16:0/16:0); Phosphate; Pyrophosphate; Water

Reactions among these elements:
1. Dihydroxyacetone phosphate + NADH => Glycerol 3-phosphate + NAD; catalyst: Glycerol-3-phosphate dehydrogenase [NAD(+)], cytoplasmic (GPD1)
2. Isopentadecanoyl-CoA + Glycerol 3-phosphate => Coenzyme A + LysoPA(i-15:0/0:0); catalyst: Glycerol-3-phosphate acyltransferase

References:
PMID 16678169, PMID 21173190, PMID 22409430, PMID 18238778, PMID 16460752